v4.1.2 (Halion1/dFBA-Y.lipo): Biosynthesis of antibiotics (part 1 of 3)
Organism: Yarrowia lipolytica
279 reactions and 200 genes.

- D-erythrose 4-phosphate + H2O + phosphoenolpyruvate -> 7-phospho-2-dehydro-3-deoxy-D-arabino-heptonic acid + phosphate in the mitochondrion. 2-deoxy-D-arabino-heptulosonate 7-phosphate synthetase (EC 2.5.1.54), encoded by YALI0B20020g or YALI0C06952g.
- (2S)-2-isopropyl-3-oxosuccinate + H+ -> 4-methyl-2-oxopentanoate + carbon dioxide in the cytoplasm. 2-oxo-4-methyl-3-carboxypentanoate decarboxylation (EC 2.6.1.42), encoded by YALI0F19910g. Reaction included due to orthology and bidirectional BLAST with S. cerevisiae gene, added by getModelFromHomology
- 4-methyl-2-oxopentanoate + H+ -> 3-methylbutanal + carbon dioxide in the cytoplasm. 4-methyl-2-oxopentanoate decarboxylase (EC 4.1.1.-), encoded by YALI0D10131g. PMID 12902239. Reaction included due to bidirectional BLAST with S. cerevisiae gene, added by getModelFromHomology
- 3-methylbutanal + H+ + NADH -> isoamylol + NAD in the cytoplasm. aldehyde dehydrogenase (isoamyl alcohol, NAD) (EC 1.1.1.-, 1.1.1.1, 1.1.1.284), encoded by YALI0A15147g or YALI0A16379g or YALI0D25630g or YALI0E07766g or YALI0E17787g or YALI0F09603g. PMID 12702265. Reaction included due to orthology with S. cerevisiae gene, added by getModelFromHomology
- 2-oxoglutarate + L-leucine <-> 4-methyl-2-oxopentanoate + L-glutamate in the cytoplasm. leucine transaminase (EC 2.6.1.42), encoded by YALI0F19910g. PMID 9748245. Reaction included due to orthology and bidirectional BLAST with S. cerevisiae gene, added by getModelFromHomology
- 2-oxoadipic acid + L-glutamate <-> 2-oxoglutarate + L-2-aminoadipate in the cytoplasm. 2-aminoadipate transaminase (EC 2.6.1.39, 2.6.1.57, 2.6.1.7), encoded by YALI0E08360g or YALI0E20977g or YALI0E28787g. PMID 10714900, 19342587. Reaction included due to orthology and bidirectional BLAST with S. cerevisiae gene, added by getModelFromHomology
- 2-oxoglutarate + L-aspartate <-> L-glutamate + oxaloacetate in the cytoplasm. aspartate transaminase (EC 2.6.1.1), encoded by YALI0B02178g or YALI0F29337g. PMID 1859361. Reaction included due to bidirectional BLAST with S. cerevisiae gene, added by getModelFromHomology
- ATP + L-glutamate -> ADP + L-gamma-glutamyl phosphate in the cytoplasm. glutamate 5-kinase (EC 2.7.2.11), encoded by YALI0A19206g. Reaction included due to orthology and bidirectional BLAST with S. cerevisiae gene, added by getModelFromHomology
- H+ + L-gamma-glutamyl phosphate + NADPH -> L-glutamic 5-semialdehyde + NADP(+) + phosphate in the cytoplasm. glutamate-5-semialdehyde dehydrogenase (EC 1.2.1.41), encoded by YALI0E30481g. Reaction included due to orthology and bidirectional BLAST with S. cerevisiae gene, added by getModelFromHomology
- acetaldehyde + H2O + NADP(+) -> acetate + 2 H+ + NADPH in the cytoplasm. aldehyde dehydrogenase (acetaldehyde, NADP) (EC 1.2.1.4), encoded by YALI0C03025g or YALI0D07942g or YALI0E00264g or YALI0F04444g. PMID 15256563. Reaction included due to orthology with S. cerevisiae gene, added by getModelFromHomology
- acetate + ATP + coenzyme A -> acetyl-CoA + AMP + diphosphate in the cytoplasm. acetyl-CoA synthetase (EC 6.2.1.1), encoded by YALI0F05962g. PMID 8910545. Reaction included due to bidirectional BLAST with S. cerevisiae gene, added by getModelFromHomology
- 2 acetyl-CoA -> acetoacetyl-CoA + coenzyme A in the cytoplasm. acetyl-CoA C-acetyltransferase (EC 2.3.1.9), encoded by YALI0B08536g or YALI0E11099g.
- acetoacetyl-CoA + acetyl-CoA + H2O -> 3-hydroxy-3-methylglutaryl-CoA + coenzyme A + H+ in the cytoplasm. hydroxymethylglutaryl CoA synthase (EC 2.3.3.10), encoded by YALI0F30481g. Reaction included due to orthology and bidirectional BLAST with S. cerevisiae gene, added by getModelFromHomology
- 3-hydroxy-3-methylglutaryl-CoA + 2 H+ + 2 NADPH -> (R)-mevalonate + coenzyme A + 2 NADP(+) in the cytoplasm. hydroxymethylglutaryl CoA reductase (EC 1.1.1.34), encoded by YALI0E04807g. Reaction included due to orthology and bidirectional BLAST with S. cerevisiae gene, added by getModelFromHomology
- (R)-mevalonate + ATP -> (R)-5-phosphomevalonic acid + ADP + H+ in the cytoplasm. mevalonate kinase (atp) (EC 2.7.1.36), encoded by YALI0B16038g. Reaction included due to orthology with S. cerevisiae gene, added by getModelFromHomology
- (R)-5-phosphomevalonic acid + ATP -> (R)-5-diphosphomevalonic acid + ADP in the cytoplasm. phosphomevalonate kinase (EC 2.7.4.2), encoded by YALI0E06193g. Reaction included due to orthology and bidirectional BLAST with S. cerevisiae gene, added by getModelFromHomology
- (R)-5-diphosphomevalonic acid + ATP -> ADP + carbon dioxide + isopentenyl diphosphate + phosphate in the cytoplasm. mevalonate pyrophoshate decarboxylase (EC 4.1.1.33), encoded by YALI0F05632g. Reaction included due to orthology and bidirectional BLAST with S. cerevisiae gene, added by getModelFromHomology
- isopentenyl diphosphate + prenyl diphosphate -> diphosphate + geranyl diphosphate in the cytoplasm. dimethylallyltranstransferase (EC 2.5.1.1, 2.5.1.10), encoded by YALI0E05753g. Reaction included due to orthology and bidirectional BLAST with S. cerevisiae gene, added by getModelFromHomology
- geranyl diphosphate + isopentenyl diphosphate -> farnesyl diphosphate + diphosphate in the cytoplasm. geranyltranstransferase (EC 2.5.1.1, 2.5.1.10), encoded by YALI0E05753g. Reaction included due to orthology and bidirectional BLAST with S. cerevisiae gene, added by getModelFromHomology
- farnesyl diphosphate + isopentenyl diphosphate -> geranylgeranyl diphosphate + diphosphate in the cytoplasm. farnesyltranstransferase (EC 2.5.1.-, 2.5.1.1, 2.5.1.10, 2.5.1.29), encoded by YALI0D17050g. PMID 7665600. Reaction included due to orthology and bidirectional BLAST with S. cerevisiae gene, added by getModelFromHomology
- 2 farnesyl diphosphate + H+ + NADPH -> 2 diphosphate + NADP(+) + squalene in the cytoplasm. squalene synthase (EC 2.5.1.21), encoded by YALI0A10076g. Reaction included due to orthology and bidirectional BLAST with S. cerevisiae gene, added by getModelFromHomology
- H2O + indol-3-ylacetaldehyde + NADP(+) -> 2 H+ + indole-3-acetate + NADPH in the cytoplasm. aldehyde dehydrogenase (indole-3-acetaldehyde, NADP) (EC 1.2.1.4), encoded by YALI0C03025g or YALI0D07942g or YALI0E00264g or YALI0F04444g. Reaction included due to orthology with S. cerevisiae gene, added by getModelFromHomology
- NADP(+) + zymosterol intermediate 1c -> carbon dioxide + H+ + NADPH + zymosterol intermediate 2 in the cytoplasm. C-3 sterol dehydrogenase (EC 1.1.1.170), encoded by YALI0C22165g. PMID 22194828. Reaction included due to orthology and bidirectional BLAST with S. cerevisiae gene, added by getModelFromHomology
- H+ + NADPH + zymosterol intermediate 2 -> NADP(+) + zymosterol in the cytoplasm. C-3 sterol keto reductase (zymosterol) (EC 1.1.1.270), encoded by YALI0B17644g. Reaction included due to orthology and bidirectional BLAST with S. cerevisiae gene, added by getModelFromHomology
- D-glucose 6-phosphate + NADP(+) -> 6-O-phosphono-D-glucono-1,5-lactone + H+ + NADPH in the cytoplasm. glucose 6-phosphate dehydrogenase (EC 1.1.1.49), encoded by YALI0E22649g. PMID 2269430. Reaction included due to orthology and bidirectional BLAST with S. cerevisiae gene, added by getModelFromHomology
- 6-O-phosphono-D-glucono-1,5-lactone + H2O -> 6-phospho-D-gluconate + H+ in the cytoplasm. 6-phosphogluconolactonase (EC 3.1.1.31), encoded by YALI0C19085g or YALI0E11671g. PMID 14454532.
- 6-phospho-D-gluconate + NADP(+) -> carbon dioxide + D-ribulose 5-phosphate + NADPH in the cytoplasm. phosphogluconate dehydrogenase (EC 1.1.1.44), encoded by YALI0B15598g. PMID 24626. Reaction included due to orthology and bidirectional BLAST with S. cerevisiae gene, added by getModelFromHomology
- D-ribulose 5-phosphate <-> ribose-5-phosphate in the cytoplasm. ribose-5-phosphate isomerase (EC 5.3.1.6), encoded by YALI0B06941g. PMID 9763699. Reaction included due to bidirectional BLAST with S. cerevisiae gene, added by getModelFromHomology
- alpha-D-ribose 1-phosphate <-> ribose-5-phosphate in the cytoplasm. phosphopentomutase (EC 5.4.2.2, 5.4.2.7), encoded by YALI0E02090g or YALI0E02244g. Reaction included due to orthology and bidirectional BLAST with S. cerevisiae gene, added by getModelFromHomology
- ATP + ribose-5-phosphate -> AMP + H+ + PRPP in the cytoplasm. phosphoribosylpyrophosphate synthetase (EC 2.7.6.1), encoded by (YALI0E32351g and YALI0B00836g) or (YALI0F25047g and YALI0B13552g). PMID 10212224. Reaction included due to orthology and bidirectional BLAST with S. cerevisiae gene, added by getModelFromHomology, manual curated grRules
- anthranilate + PRPP -> diphosphate + N-(5-phospho-beta-D-ribosyl)anthranilate in the cytoplasm. anthranilate phosphoribosyltransferase (EC 2.4.2.18), encoded by YALI0D27170g. Reaction included due to orthology and bidirectional BLAST with S. cerevisiae gene, added by getModelFromHomology
- N-(5-phospho-beta-D-ribosyl)anthranilate -> 1-(2-carboxyphenylamino)-1-deoxy-D-ribulose 5-phosphate in the cytoplasm. phosphoribosylanthranilate isomerase (EC 5.3.1.24), encoded by YALI0B07667g. PMID 348687. Reaction included due to bidirectional BLAST with S. cerevisiae gene, added by getModelFromHomology
- 1-(2-carboxyphenylamino)-1-deoxy-D-ribulose 5-phosphate + H+ -> 1-C-(indol-3-yl)glycerol 3-phosphate + carbon dioxide + H2O in the cytoplasm. indole-3-glycerol-phosphate synthase (EC 4.1.1.48, 4.1.3.27), encoded by YALI0D11110g. PMID 6323449. Reaction included due to orthology and bidirectional BLAST with S. cerevisiae gene, added by getModelFromHomology
- 1-C-(indol-3-yl)glycerol 3-phosphate + L-serine -> glyceraldehyde 3-phosphate + H2O + L-tryptophan in the cytoplasm. tryptophan synthase (indoleglycerol phosphate) (EC 4.2.1.20), encoded by YALI0F24893g. PMID 6342605. Reaction included due to orthology and bidirectional BLAST with S. cerevisiae gene, added by getModelFromHomology
- D-fructose 1,6-bisphosphate <-> dihydroxyacetone phosphate + glyceraldehyde 3-phosphate in the cytoplasm. fructose-bisphosphate aldolase (EC 4.1.2.13), encoded by YALI0E26004g. PMID 8435847. Reaction included due to orthology and bidirectional BLAST with S. cerevisiae gene, added by getModelFromHomology
- D-fructose 1-phosphate <-> D-glyceraldehyde + dihydroxyacetone phosphate in the cytoplasm. D-fructose 1-phosphate D-glyceraldehyde-3-phosphate-lyase (EC 4.1.2.13), encoded by YALI0E26004g. Reaction included due to orthology and bidirectional BLAST with S. cerevisiae gene, added by getModelFromHomology
- sedoheptulose 1,7-bisphosphate <-> D-erythrose 4-phosphate + dihydroxyacetone phosphate in the cytoplasm. sedoheptulose 1,7-bisphosphate D-glyceraldehyde-3-phosphate-lyase (EC 4.1.2.13), encoded by YALI0E26004g. Reaction included due to orthology and bidirectional BLAST with S. cerevisiae gene, added by getModelFromHomology
- D-erythrose 4-phosphate + H2O + phosphoenolpyruvate -> 7-phospho-2-dehydro-3-deoxy-D-arabino-heptonic acid + phosphate in the cytoplasm. 3-deoxy-D-arabino-heptulosonate 7-phosphate synthetase (EC 2.5.1.54), encoded by YALI0B20020g or YALI0C06952g. PMID 2880280. Reaction included due to orthology and bidirectional BLAST with S. cerevisiae gene, added by getModelFromHomology
- 7-phospho-2-dehydro-3-deoxy-D-arabino-heptonic acid -> 3-dehydroquinate + phosphate in the cytoplasm. 3-dehydroquinate synthase (EC 1.1.1.25, 2.5.1.19, 2.7.1.71, 4.2.1.10, 4.2.3.4), encoded by YALI0F12639g. PMID 6355828. Reaction included due to orthology and bidirectional BLAST with S. cerevisiae gene, added by getModelFromHomology
- 3-dehydroquinate -> 3-dehydroshikimate + H2O in the cytoplasm. 3-dehydroquinate dehydratase (EC 1.1.1.25, 2.5.1.19, 2.7.1.71, 4.2.1.10, 4.2.3.4), encoded by YALI0F12639g. Reaction included due to orthology and bidirectional BLAST with S. cerevisiae gene, added by getModelFromHomology
- 3-dehydroshikimate + H+ + NADPH -> NADP(+) + shikimate in the cytoplasm. shikimate dehydrogenase (EC 1.1.1.25, 2.5.1.19, 2.7.1.71, 4.2.1.10, 4.2.3.4), encoded by YALI0F12639g. PMID 6355828. Reaction included due to orthology and bidirectional BLAST with S. cerevisiae gene, added by getModelFromHomology
- isocitrate + NADP(+) -> 2-oxoglutarate + carbon dioxide + NADPH in the cytoplasm. isocitrate dehydrogenase (NADP) (EC 1.1.1.42), encoded by YALI0F04095g. PMID 9175438. Reaction included due to orthology and bidirectional BLAST with S. cerevisiae gene, added by getModelFromHomology
- 2-oxoglutarate + H+ + L-glutamine + NADH -> 2 L-glutamate + NAD in the cytoplasm. glutamate synthase (NADH2) (EC 1.4.1.14), encoded by YALI0B19998g. PMID 9657994. Reaction included due to orthology and bidirectional BLAST with S. cerevisiae gene, added by getModelFromHomology
- 3-(imidazol-4-yl)-2-oxopropyl dihydrogen phosphate + L-glutamate -> 2-oxoglutarate + L-histidinol phosphate in the cytoplasm. histidinol-phosphate transaminase (EC 2.6.1.9), encoded by YALI0E01254g. Reaction included due to orthology and bidirectional BLAST with S. cerevisiae gene, added by getModelFromHomology
- 2-oxoglutarate + L-isoleucine <-> (S)-3-methyl-2-oxopentanoate + L-glutamate in the cytoplasm. isoleucine transaminase (EC 2.6.1.42), encoded by YALI0F19910g. PMID 8798704. Reaction included due to orthology and bidirectional BLAST with S. cerevisiae gene, added by getModelFromHomology
- (S)-3-methyl-2-oxopentanoate + H+ -> 2-methylbutanal + carbon dioxide in the cytoplasm. 3-methyl-2-oxopentanoate decarboxylase (EC 4.1.1.-, 4.1.1.1, 4.1.1.43, 4.1.1.74), encoded by YALI0D06930g or YALI0D10131g. PMID 12902239.
- 2-methylbutanal + H+ + NADH -> 2-methylbutanol + NAD in the cytoplasm. aldehyde dehydrogenase (2-methylbutanol, NAD) (EC 1.1.1.-, 1.1.1.1, 1.1.1.284), encoded by YALI0A15147g or YALI0A16379g or YALI0D25630g or YALI0E07766g or YALI0E17787g or YALI0F09603g. PMID 12702265. Reaction included due to orthology with S. cerevisiae gene, added by getModelFromHomology
- 2-methylbutanal + H+ + NADPH -> 2-methylbutanol + NADP(+) in the cytoplasm. aldehyde dehydrogenase (2-methylbutanol, NADP) (EC 1.1.1.-, 1.1.1.2), encoded by YALI0A15906g or YALI0B07117g or YALI0B21780g or YALI0C09119g or YALI0C13508g or YALI0D04092g or YALI0E18348g or YALI0F06974g or YALI0F18590g. PMID 12210903, 12423374. Reaction included due to bidirectional BLAST with S. cerevisiae gene, added by getModelFromHomology
- NADP(+) + prephenate -> 3-(4-hydroxyphenyl)pyruvate + carbon dioxide + NADPH in the cytoplasm. prephenate dehydrogenase (NADP) (EC 1.3.1.13), encoded by YALI0F17644g. PMID 2697638. Reaction included due to orthology and bidirectional BLAST with S. cerevisiae gene, added by getModelFromHomology
- 3-(4-hydroxyphenyl)pyruvate + L-glutamate <-> 2-oxoglutarate + L-tyrosine in the cytoplasm. tyrosine transaminase (EC 2.6.1.39, 2.6.1.57), encoded by YALI0E20977g. PMID 9491082, 9491083. Reaction included due to orthology and bidirectional BLAST with S. cerevisiae gene, added by getModelFromHomology
- 2-oxoglutarate + erythro-4-hydroxy-L-glutamic acid -> L-glutamate + 4-hydroxy-2-oxoglutarate in the cytoplasm. L-erythro-4-hydroxyglutamate:2-oxoglutarate aminotransferase (EC 2.6.1.1), encoded by YALI0B02178g or YALI0F29337g. Reaction included due to bidirectional BLAST with S. cerevisiae gene, added by getModelFromHomology
- 2-oxoglutarate + L-phenylalanine <-> keto-phenylpyruvate + L-glutamate in the cytoplasm. phenylalanine transaminase (EC 2.6.1.39, 2.6.1.57), encoded by YALI0E20977g. PMID 9491082, 9491083. Reaction included due to orthology and bidirectional BLAST with S. cerevisiae gene, added by getModelFromHomology
- L-phenylalanine + pyruvate <-> keto-phenylpyruvate + L-alanine in the cytoplasm. phenylalanine transaminase (EC 2.6.1.57, 2.6.1.7), encoded by YALI0C05258g. PMID 9491082, 9491083. Reaction included due to orthology with S. cerevisiae gene, added by getModelFromHomology
- keto-phenylpyruvate + L-tryptophan -> indole-3-pyruvate + L-phenylalanine in the cytoplasm. tryptophan transaminase (EC 2.6.1.57, 2.6.1.7), encoded by YALI0C05258g. PMID 9491082, 9491083. Reaction included due to orthology with S. cerevisiae gene, added by getModelFromHomology
- H+ + indole-3-pyruvate -> carbon dioxide + indol-3-ylacetaldehyde in the cytoplasm. indole-3-pyruvate decarboxylase (EC 4.1.1.-, 4.1.1.1, 4.1.1.43, 4.1.1.74), encoded by YALI0D06930g or YALI0D10131g. PMID 12902239.
- H+ + indol-3-ylacetaldehyde + NADH -> NAD + tryptophol in the cytoplasm. aldehyde dehydrogenase (tryptophol, NAD) (EC 1.1.1.-, 1.1.1.1, 1.1.1.284), encoded by YALI0A15147g or YALI0A16379g or YALI0D25630g or YALI0E07766g or YALI0E17787g or YALI0F09603g. PMID 12702265. Reaction included due to orthology with S. cerevisiae gene, added by getModelFromHomology
- glyoxylate + L-alanine -> L-glycine + pyruvate in the cytoplasm. alanine glyoxylate aminotransferase (EC 2.6.1.44), encoded by YALI0E16643g. Reaction included due to bidirectional BLAST with S. cerevisiae gene, added by getModelFromHomology
- L-serine + THF <-> 5,10-methylenetetrahydrofolate + H2O + L-glycine in the cytoplasm. glycine hydroxymethyltransferase (EC 2.1.2.1), encoded by YALI0D22484g or YALI0E16346g. PMID 8852837.
- 5-phosphoribosylamine + ATP + L-glycine -> 5-phospho-ribosyl-glycineamide + ADP + H+ + phosphate in the cytoplasm. phosphoribosylglycinamidine synthetase (EC 6.3.3.1, 6.3.4.13), encoded by YALI0F21010g. Reaction included due to orthology and bidirectional BLAST with S. cerevisiae gene, added by getModelFromHomology
- 10-formyl-THF + 5-phospho-ribosyl-glycineamide -> 5'-phosphoribosyl-N-formylglycineamide + H+ + THF in the cytoplasm. glycinamide ribotide transformylase (EC 2.1.2.2), encoded by YALI0D03069g. Reaction included due to orthology and bidirectional BLAST with S. cerevisiae gene, added by getModelFromHomology
- 5'-phosphoribosyl-N-formylglycineamide + ATP + H2O + L-glutamine -> 5'-phosphoribosyl-N-formylglycineamidine + ADP + H+ + L-glutamate + phosphate in the cytoplasm. 5'-phosphoribosylformyl glycinamidine synthetase (EC 6.3.5.3), encoded by YALI0F30019g. Reaction included due to orthology and bidirectional BLAST with S. cerevisiae gene, added by getModelFromHomology
- 5'-phosphoribosyl-N-formylglycineamidine + ATP -> 5'-phosphoribosyl-5-aminoimidazole + ADP + 2 H+ + phosphate in the cytoplasm. phopshoribosylaminoimidazole synthetase (EC 6.3.3.1, 6.3.4.13), encoded by YALI0F21010g. Reaction included due to orthology and bidirectional BLAST with S. cerevisiae gene, added by getModelFromHomology
- 3-phospho-hydroxypyruvate + L-glutamate -> 2-oxoglutarate + 3-phospho-serine in the cytoplasm. phosphoserine transaminase (EC 2.6.1.52), encoded by YALI0F06468g. PMID 8017107. Reaction included due to orthology and bidirectional BLAST with S. cerevisiae gene, added by getModelFromHomology
- 2-oxoglutarate + ornithine -> L-glutamate + L-glutamic 5-semialdehyde in the cytoplasm. ornithine transaminase (EC 2.6.1.13), encoded by YALI0C04433g. Reaction included due to orthology and bidirectional BLAST with S. cerevisiae gene, added by getModelFromHomology
- H+ + L-allysine + L-glutamate + NADPH -> H2O + L-saccharopine + NADP(+) in the cytoplasm. saccharopine dehydrogenase (NADP, L-glutamate forming) (EC 1.5.1.10), encoded by YALI0D22891g. PMID 3123231. Reaction included due to orthology and bidirectional BLAST with S. cerevisiae gene, added by getModelFromHomology
- H2O + L-saccharopine + NAD -> 2-oxoglutarate + H+ + L-lysine + NADH in the cytoplasm. saccharopine dehydrogenase (NAD, L-lysine forming) (EC 1.5.1.7), encoded by YALI0B15444g. PMID 3928261. Reaction included due to orthology and bidirectional BLAST with S. cerevisiae gene, added by getModelFromHomology
- 2-oxoglutarate + L-tryptophan -> indole-3-pyruvate + L-glutamate in the cytoplasm. tryptophan transaminase (EC 2.6.1.39, 2.6.1.57), encoded by YALI0E20977g. PMID 9491082, 9491083. Reaction included due to orthology and bidirectional BLAST with S. cerevisiae gene, added by getModelFromHomology
- 2-oxoglutarate + L-valine <-> 3-methyl-2-oxobutanoate + L-glutamate in the cytoplasm. valine transaminase (EC 2.6.1.42), encoded by YALI0F19910g. PMID 9748245. Reaction included due to orthology and bidirectional BLAST with S. cerevisiae gene, added by getModelFromHomology
- 3-methyl-2-oxobutanoate + H+ -> carbon dioxide + isobutyraldehyde in the cytoplasm. 3-methyl-2-oxobutanoate decarboxylase (EC 4.1.1.-, 4.1.1.1, 4.1.1.43, 4.1.1.74), encoded by YALI0D06930g or YALI0D10131g. PMID 12902239.
- H+ + isobutyraldehyde + NADH -> isobutanol + NAD in the cytoplasm. aldehyde dehydrogenase (isobutyl alcohol, NAD) (EC 1.1.1.-, 1.1.1.1, 1.1.1.284), encoded by YALI0A15147g or YALI0A16379g or YALI0D25630g or YALI0E07766g or YALI0E17787g or YALI0F09603g. PMID 12702265. Reaction included due to orthology with S. cerevisiae gene, added by getModelFromHomology
- 3-phospho-serine + H2O -> L-serine + phosphate in the cytoplasm. phosphoserine phosphatase (L-serine) (EC 3.1.3.3), encoded by YALI0B20438g. PMID 1326413. Reaction included due to orthology and bidirectional BLAST with S. cerevisiae gene, added by getModelFromHomology
- L-homocysteine + L-serine -> H2O + L-cystathionine in the cytoplasm. cystathionine beta-synthase (EC 4.2.1.22), encoded by YALI0E09108g. PMID 10766767. Reaction included due to orthology and bidirectional BLAST with S. cerevisiae gene, added by getModelFromHomology
- H2O + L-cystathionine -> 2-oxobutanoate + ammonium + L-cysteine in the cytoplasm. cystathionine g-lyase (EC 4.4.1.1), encoded by YALI0D00605g or YALI0F05874g. PMID 1577698.
- L-cysteine + O-acetyl-L-homoserine -> acetate + H+ + L-cystathionine in the cytoplasm. cystathionine gamma-synthase (EC 2.5.1.48), encoded by YALI0D17402g. PMID 10821189. Reaction included due to orthology and bidirectional BLAST with S. cerevisiae gene, added by getModelFromHomology
- L-cysteine + O-succinyl-L-homoserine <-> H+ + L-cystathionine + succinate in the cytoplasm. O-succinylhomoserine lyase (L-cysteine) (EC 4.4.1.1), encoded by YALI0D00605g or YALI0F05874g. PMID 8511969.
- L-serine -> ammonium + pyruvate in the cytoplasm. L-serine deaminase (EC 4.3.1.17, 4.3.1.19), encoded by YALI0E10307g. PMID 2194168. Reaction included due to bidirectional BLAST with S. cerevisiae gene, added by getModelFromHomology
- H+ + pyruvate -> acetaldehyde + carbon dioxide in the cytoplasm. pyruvate decarboxylase (EC 4.1.1.-, 4.1.1.1, 4.1.1.43, 4.1.1.74), encoded by YALI0D06930g or YALI0D10131g.
- 2 acetaldehyde -> (R)-acetoin in the cytoplasm. acetaldehyde condensation (EC 4.1.1.-, 4.1.1.1, 4.1.1.43, 4.1.1.74), encoded by YALI0D06930g or YALI0D10131g. PMID 12902239.
- acetaldehyde + H+ + pyruvate -> (R)-acetoin + carbon dioxide in the cytoplasm. pyruvate decarboxylase (acetoin-forming) (EC 4.1.1.-, 4.1.1.1, 4.1.1.43, 4.1.1.74), encoded by YALI0D06930g or YALI0D10131g. PMID 12902239.
- acetaldehyde + H+ + NADH -> ethanol + NAD in the cytoplasm. alcohol dehydrogenase, (acetaldehyde to ethanol) (EC 1.1.1.1), encoded by YALI0A15147g or YALI0A16379g or YALI0D25630g or YALI0E07766g or YALI0E17787g. PMID 12499363.
- ethanol + NAD -> acetaldehyde + H+ + NADH in the cytoplasm. alcohol dehydrogenase (ethanol to acetaldehyde) (EC 1.1.1.1), encoded by YALI0A15147g or YALI0A16379g or YALI0D25630g or YALI0E07766g or YALI0E17787g. PMID 12702265. Reaction included due to orthology with S. cerevisiae gene, added by getModelFromHomology
- 3-(4-hydroxyphenyl)pyruvate + L-alanine <-> L-tyrosine + pyruvate in the cytoplasm. tyrosine transaminase (EC 2.6.1.57, 2.6.1.7), encoded by YALI0C05258g. PMID 9491082, 9491083. Reaction included due to orthology with S. cerevisiae gene, added by getModelFromHomology
- 10-formyl-THF + AICAR <-> phosphoribosyl-formamido-carboxamide + THF in the cytoplasm. phosphoribosylaminoimidazolecarboxamide formyltransferase (EC 2.1.2.3, 3.5.4.10), encoded by YALI0D24409g. Reaction included due to orthology and bidirectional BLAST with S. cerevisiae gene, added by getModelFromHomology
- phosphoribosyl-formamido-carboxamide <-> H2O + IMP in the cytoplasm. inosine monophosphate cyclohydrolase (EC 2.1.2.3, 3.5.4.10), encoded by YALI0D24409g. Reaction included due to orthology and bidirectional BLAST with S. cerevisiae gene, added by getModelFromHomology
- ATP + shikimate -> 3-phosphoshikimic acid + ADP + H+ in the cytoplasm. shikimate kinase (EC 1.1.1.25, 2.5.1.19, 2.7.1.71, 4.2.1.10, 4.2.3.4), encoded by YALI0F12639g. PMID 6355828. Reaction included due to orthology and bidirectional BLAST with S. cerevisiae gene, added by getModelFromHomology
- 3-phosphoshikimic acid + phosphoenolpyruvate -> 5-O-(1-carboxyvinyl)-3-phosphoshikimic acid + phosphate in the cytoplasm. 3-phosphoshikimate 1-carboxyvinyltransferase (EC 1.1.1.25, 2.5.1.19, 2.7.1.71, 4.2.1.10, 4.2.3.4), encoded by YALI0F12639g. PMID 6355828. Reaction included due to orthology and bidirectional BLAST with S. cerevisiae gene, added by getModelFromHomology
- 5-O-(1-carboxyvinyl)-3-phosphoshikimic acid -> chorismate + phosphate in the cytoplasm. chorismate synthase (EC 4.2.3.5), encoded by YALI0D17930g. PMID 8971708. Reaction included due to orthology and bidirectional BLAST with S. cerevisiae gene, added by getModelFromHomology
- chorismate + L-glutamine -> anthranilate + H+ + L-glutamate + pyruvate in the cytoplasm. anthranilate synthase (EC 4.1.3.27), encoded by YALI0E14751g and YALI0D11110g. PMID 8001582. Reaction included due to orthology and bidirectional BLAST with S. cerevisiae gene, added by getModelFromHomology
- chorismate -> prephenate in the cytoplasm. chorismate mutase (EC 5.4.99.5), encoded by YALI0E17479g. PMID 3027508. Reaction included due to orthology and bidirectional BLAST with S. cerevisiae gene, added by getModelFromHomology
- H+ + prephenate -> carbon dioxide + H2O + keto-phenylpyruvate in the cytoplasm. prephenate dehydratase (EC 4.2.1.51), encoded by YALI0B17336g. PMID 7502583. Reaction included due to orthology with S. cerevisiae gene, added by getModelFromHomology
- glyceraldehyde 3-phosphate + sedoheptulose 7-phosphate <-> D-erythrose 4-phosphate + D-fructose 6-phosphate in the cytoplasm. transaldolase (EC 2.2.1.2), encoded by YALI0F15587g. PMID 8300619. Reaction included due to orthology and bidirectional BLAST with S. cerevisiae gene, added by getModelFromHomology
- D-erythrose 4-phosphate + D-xylulose 5-phosphate <-> D-fructose 6-phosphate + glyceraldehyde 3-phosphate in the cytoplasm. transketolase 2 (EC 2.2.1.1), encoded by YALI0E06479g. Reaction included due to orthology and bidirectional BLAST with S. cerevisiae gene, added by getModelFromHomology